Methylglyoxal Degradation IV (SMP0646668)

Organism: Veillonella atypica ACS-049-V-Sch6
Category: Metabolite Pathway / Metabolic
Propagated by homology from SMP0002090

Description
Methylglyoxal, also known as pyruvaldehyde, is a cytotoxic compound derived from pyruvic acid. In E. coli, there are at least eight pathways that are responsible for the detoxification of methylglyoxal. The first reaction in this pathway is the reduction of pyruvaldehyde to (S)-lactaldehyde, along with the cofactor NADH, catalyzed by 2,5-diketo-D-gluconic acid reductase subunits A and B. Following this, (S)-lactaldehyde is dehydrogenated into L-lactic acid by the lactaldehyde dehydrogenase enzyme, also using NAD as a cofactor. Finally, L-lactic acid is converted to pyruvic acid by L-lactate dehydrogenase in a reaction involving the reduction of an electron acceptor. Pyruvic acid is then used in glycolysis and pyruvate dehydrogenase pathways.